One subsystem of Bifidobacterium angulatum DSM 20098 (cgj-tang/MAMBO_MCMC_run), a genome-scale metabolic model of Bifidobacterium angulatum DSM 20098 = JCM 7096: 22 reactions and 31 genes.
The model file names no subsystems; reactions are grouped by the subsystem or pathway that their identifiers have in BiGG, VMH, KEGG or MetaCyc, so a group may be only a fragment of its pathway.

reaction | equation | compartment | EC | gene rule | PMID
adenylosuccinate synthase | L-aspartate(1-) + GTP + IMP -> N6-(1,2-Dicarboxyethyl)-AMP + GDP + 2 H+ + phosphate | cytosol | 6.3.4.4 | 518635.5.peg.269 [g43] | -
adenylsuccinate lyase | N6-(1,2-Dicarboxyethyl)-AMP <-> AMP + Fumarate | cytosol | 4.3.2.2 | 518635.5.peg.601 [g42] | -
adenylosuccinate lyase | (S)-2-[5-Amino-1-(5-phospho-D-ribosyl)imidazole-4-carboxamido]succinate <-> 5-Amino-1-(5-Phospho-D-ribosyl)imidazole-4-carboxamide + Fumarate | cytosol | 4.3.2.2 | 518635.5.peg.601 [g42] | -
phosphoribosylaminoimidazolecarboxamide formyltransferase | 10-Formyltetrahydrofolate + 5-Amino-1-(5-Phospho-D-ribosyl)imidazole-4-carboxamide <-> 5-Formamido-1-(5-phospho-D-ribosyl)imidazole-4-carboxamide + 5,6,7,8-Tetrahydrofolate | cytosol | 2.1.2.3 | 518635.5.peg.964 [g50] | -
IMP cyclohydrolase | H2O + IMP <-> 5-Formamido-1-(5-phospho-D-ribosyl)imidazole-4-carboxamide | cytosol | 3.5.4.10 | 518635.5.peg.964 [g50] | -
Fumarate dependent DHORD | (S)-dihydroorotate + Fumarate -> Orotate + Succinate | cytosol | 1.3.98.1 | 518635.5.peg.128 [g161] or 518635.7.peg.1543 [g162] | -
aspartate carbamoyltransferase | L-aspartate(1-) + Carbamoyl phosphate -> N-Carbamoyl-L-aspartate + H+ + phosphate | cytosol | 2.1.3.2 | 518635.5.peg.860 [g92] | -
dihydroorotase | (S)-dihydroorotate + H2O <-> N-Carbamoyl-L-aspartate + H+ | cytosol | 3.5.2.3 | 518635.5.peg.862 [g163] | -
CTP synthase (glutamine) | ATP + L-glutamine + H2O + UTP -> ADP + CTP + L-glutamate(1-) + 2 H+ + phosphate | cytosol | 6.3.4.2 | 518635.5.peg.1017 [g132] | -
dihydoorotic acid dehydrogenase (quinone8) | (S)-dihydroorotate + Ubiquinone-8 -> Orotate + Ubiquinol-8 | cytosol | 1.3.5.2 | 0000000.0.peg.128 [g155] or 0000000.0.peg.1535 [g156] or (0000000.0.peg.864 [g157] and 0000000.0.peg.865 [g158]) | -
dihydroorotic acid (menaquinone-8) | (S)-dihydroorotate + Menaquinone 8 -> Menaquinol 8 + Orotate | cytosol | 1.3.5.2 | 518635.5.peg.864 [g159] and 518635.5.peg.865 [g160] | -
(S)-Dihydroorotateoxygen oxidoreductase | (S)-dihydroorotate + O2 -> Hydrogen peroxide + Orotate | cytosol | 1.3.3.1 | 0000000.0.peg.128 [g155] or 0000000.0.peg.1535 [g156] or (0000000.0.peg.864 [g157] and 0000000.0.peg.865 [g158]) | -
GAR transformylase-T | ATP + Formate + N1-(5-Phospho-D-ribosyl)glycinamide -> ADP + N2-Formyl-N1-(5-phospho-D-ribosyl)glycinamide + H+ + phosphate | cytosol | 2.1.2.- | 0000000.0.peg.1293 [g215] | -
phosphoribosylformylglycinamidine synthase | ATP + N2-Formyl-N1-(5-phospho-D-ribosyl)glycinamide + L-glutamine + H2O -> ADP + 2-(Formamido)-N1-(5-phospho-D-ribosyl)acetamidine + L-glutamate(1-) + H+ + phosphate | cytosol | 1.1.1.21 | 518635.5.peg.1295 [g369] | -
phosphoribosylaminoimidazole synthase | ATP + 2-(Formamido)-N1-(5-phospho-D-ribosyl)acetamidine -> ADP + 5-amino-1-(5-phospho-D-ribosyl)imidazole + 2 H+ + phosphate | cytosol | 6.3.3.1 | 518635.5.peg.1303 [g365] | -
glutamine phosphoribosyldiphosphate amidotransferase | L-glutamine + H2O + 5-Phospho-alpha-D-ribose 1-diphosphate -> L-glutamate(1-) + Diphosphate + 5-Phospho-beta-D-ribosylamine | cytosol | 2.4.2.14 | 518635.5.peg.1302 [g233] | -
IMP dehydrogenase | H2O + IMP + NAD+ -> H+ + NADH + Xanthosine 5'-phosphate | cytosol | 1.1.1.205 | 518635.5.peg.1604 [g267] or 518635.7.peg.881 [g268] | -
GMP synthase | ATP + L-glutamine + H2O + Xanthosine 5'-phosphate -> AMP + L-glutamate(1-) + GMP + 2 H+ + Diphosphate | cytosol | 6.3.5.2 | 518635.5.peg.1137 [g240] or 518635.7.peg.1434 [g241] | -
guanylate kinase (GMPdATP) | dATP + GMP <-> dADP + GDP | cytosol | 2.7.4.8 | 0000000.0.peg.659 [g147] | -
orotidine-5'-phosphate decarboxylase | H+ + Orotidine 5'-phosphate -> CO2 + UMP | cytosol | 4.1.1.23 | 518635.5.peg.658 [g329] or 518635.5.peg.863 [g330] | -
phosphoribosylaminoimidazolesuccinocarboxamide synthase | 5-amino-1-(5-phospho-D-ribosyl)imidazole-4-carboxylate + L-aspartate(1-) + ATP -> (S)-2-[5-Amino-1-(5-phospho-D-ribosyl)imidazole-4-carboxamido]succinate + ADP + H+ + phosphate | cytosol | 6.3.2.6 | 518635.5.peg.1294 [g368] | -
yUMP synthetase | alpha-D-Ribose 5-phosphate + uracil <-> H2O + Pseudouridine 5-phosphate | cytosol | 4.2.1.70 | (0000000.0.peg.186 [g453] and 0000000.0.peg.192 [g454]) or (0000000.0.peg.560 [g455] and 0000000.0.peg.683 [g456] and 0000000.0.peg.966 [g457]) | -

Genes: 518635.5.peg.601, 518635.5.peg.269, 518635.5.peg.964, 518635.5.peg.860, 518635.5.peg.1017, 0000000.0.peg.128, 0000000.0.peg.1535, 0000000.0.peg.864, 0000000.0.peg.865, 518635.5.peg.864, 518635.5.peg.865, 518635.5.peg.128, 518635.7.peg.1543, 518635.5.peg.862, 0000000.0.peg.1293, 0000000.0.peg.659, 518635.5.peg.1302, 518635.5.peg.1137, 518635.7.peg.1434, 518635.5.peg.1604, 518635.7.peg.881, 518635.5.peg.658, 518635.5.peg.863, 518635.5.peg.1303, 518635.5.peg.1294, 518635.5.peg.1295, 0000000.0.peg.186, 0000000.0.peg.192, 0000000.0.peg.560, 0000000.0.peg.683, 0000000.0.peg.966

Subsystem: Purine and Pyrimidine Biosynthesis